Lipopolysaccharide biosynthesis - Rhizobium sp. AB2/73
KEGG pathway rhib00540
Organism: Rhizobium sp. AB2/73 (Prokaryotes > Bacteria > Alphaproteobacteria > Rhizobium)
The steps and any description are KEGG's general ones. This genome's genes are matched to them by orthology.
Class: Metabolism > Glycan biosynthesis and metabolism

Lipopolysaccharide (LPS) is the major component of the outer membrane of Gram-negative bacteria consisting of three domains: a hydrophobic anchor called lipid A, a non-repeating core oligosaccharide (OS) and a repetitive glycan polymer called O-antigen or O-polysaccharide (O-PS). The enzymes for the biosynthesis of lipid A are well conserved among Gram-negative bacterial species. The core OS connecting lipid A with O-antigen is divided into inner and outer parts. Five core types, K-12 and R1-R4, are identified in Escherichia coli, with the common inner part composed of Kdo (ketodeoxyoctulosonic acid) and Hep (heptose) residues and the outer part made of various sugar residues. O-antigen is the most variable part used for serotyping of pathogenic Escherichia coli, where about 170 types are known. All three domains are involved in toxicity, pathogenicity, antimicrobial resistance and other activities.

KDO2-lipid A biosynthesis, Raetz pathway, LpxL-LpxM type (module M00060, partly present):
Step 1: UDP-N-acetyl-alpha-D-glucosamine => UDP-3-O-(3-hydroxytetradecanoyl)-N-acetylglucosamine. (3R)-3-Hydroxytetradecanoyl-[acyl-carrier protein] + UDP-N-acetyl-alpha-D-glucosamine <=> Acyl-carrier protein + UDP-3-O-(3-hydroxytetradecanoyl)-N-acetylglucosamine (R04567, EC 2.3.1.129). Catalysed by UDP-N-acetylglucosamine acyltransferase: lpxA (I8E17_06985).
Step 2: UDP-3-O-(3-hydroxytetradecanoyl)-N-acetylglucosamine => UDP-3-O-(3-hydroxytetradecanoyl)-D-glucosamine. UDP-3-O-(3-hydroxytetradecanoyl)-N-acetylglucosamine + H2O <=> UDP-3-O-(3-hydroxytetradecanoyl)-D-glucosamine + Acetate (R04587, EC 3.5.1.108). Catalysed by UDP-3-O-[3-hydroxymyristoyl] N-acetylglucosamine deacetylase: I8E17_09810.
Step 3: UDP-3-O-(3-hydroxytetradecanoyl)-D-glucosamine => UDP-2,3-bis(3-hydroxytetradecanoyl)glucosamine. UDP-3-O-(3-hydroxytetradecanoyl)-D-glucosamine + (3R)-3-Hydroxytetradecanoyl-[acyl-carrier protein] <=> UDP-2,3-bis(3-hydroxytetradecanoyl)glucosamine + Acyl-carrier protein (R04550, EC 2.3.1.191). Catalysed by UDP-3-O-[3-hydroxymyristoyl] glucosamine N-acyltransferase: lpxD (I8E17_06975).
Step 4: UDP-2,3-bis(3-hydroxytetradecanoyl)glucosamine => Lipid X. UDP-2,3-bis(3-hydroxytetradecanoyl)glucosamine + H2O <=> UMP + Lipid X (R04549, EC 3.6.1.54). Catalysed by UDP-2,3-diacylglucosamine hydrolase: I8E17_06990.
Step 5: UDP-2,3-bis(3-hydroxytetradecanoyl)glucosamine + Lipid X => Lipid A disaccharide. UDP-2,3-bis(3-hydroxytetradecanoyl)glucosamine + Lipid X <=> UDP + Lipid A disaccharide (R04606, EC 2.4.1.182). Catalysed by lipid-A-disaccharide synthase: lpxB (I8E17_06995).
Step 6: Lipid A disaccharide => 2,3,2'3'-Tetrakis(3-hydroxytetradecanoyl)-D-glucosaminyl-1,6-beta-D-glucosamine 1,4'-bisphosphate. ATP + Lipid A disaccharide <=> ADP + 2,3,2'3'-Tetrakis(3-hydroxytetradecanoyl)-D-glucosaminyl-1,6-beta-D-glucosamine 1,4'-bisphosphate (R04657, EC 2.7.1.130). Catalysed by tetraacyldisaccharide 4'-kinase: I8E17_02080.
Step 7: 2,3,2'3'-Tetrakis(3-hydroxytetradecanoyl)-D-glucosaminyl-1,6-beta-D-glucosamine 1,4'-bisphosphate => 3-Deoxy-D-manno-octulosonyl-lipid IV(A). 2,3,2'3'-Tetrakis(3-hydroxytetradecanoyl)-D-glucosaminyl-1,6-beta-D-glucosamine 1,4'-bisphosphate + CMP-3-deoxy-D-manno-octulosonate <=> 3-Deoxy-D-manno-octulosonyl-lipid IV(A) + CMP (R04658, EC 2.4.99.12). Catalysed by 3-deoxy-D-manno-octulosonic-acid transferase: waaA (I8E17_02070).
Step 8: 3-Deoxy-D-manno-octulosonyl-lipid IV(A) => KDO2-lipid IVA. 3-Deoxy-D-manno-octulosonyl-lipid IV(A) + CMP-3-deoxy-D-manno-octulosonate <=> KDO2-lipid IVA + CMP (R05074, EC 2.4.99.13). Catalysed by 3-deoxy-D-manno-octulosonic-acid transferase: waaA.
Step 9: KDO2-lipid IVA => Lauroyl-KDO2-lipid IV(A). Reaction R05146. No gene is listed for this step.
Step 10: Lauroyl-KDO2-lipid IV(A) => KDO2-lipid A. Reaction R05075. No gene is listed for this step.

Further reactions:
  Lipid IVB => Deacyl-lipid IVB. Lipid IVB + H2O <=> Deacyl-lipid IVB + (R)-3-Hydroxymyristic acid (R12198, EC 3.1.1.-). Catalysed by lipid A 3-O-deacylase: I8E17_08280.
  2,3,2'3'-Tetrakis(3-hydroxytetradecanoyl)-D-glucosaminyl-1,6-beta-D-glucosamine 1,4'-bisphosphate => Deacyl-lipid IVA. 2,3,2'3'-Tetrakis(3-hydroxytetradecanoyl)-D-glucosaminyl-1,6-beta-D-glucosamine 1,4'-bisphosphate + H2O <=> Deacyl-lipid IVA + (R)-3-Hydroxymyristic acid (R12199, EC 3.1.1.-). Catalysed by lipid A 3-O-deacylase: I8E17_08280.
  3-Deoxy-D-manno-octulosonyl-lipid IV(A) + CMP-3-deoxy-D-manno-octulosonate <=> Di[3-deoxy-D-manno-octulosonyl]-lipid IV(A) + CMP (R06285, EC 2.4.99.13). Catalysed by 3-deoxy-D-manno-octulosonic-acid transferase: waaA.

Other genes on the map:
  I8E17_09000: lipid
  I8E17_23675: lipid
  I8E17_11455: phosphoethanolamine--lipid
